One subsystem of Lactobacillus plantarum strain Nizo2806 (Tjmoutinho/Lactobacillus), a genome-scale metabolic model of Lactiplantibacillus plantarum: 7 reactions and 4 genes.
The model file names no subsystems; reactions are grouped by the subsystem or pathway that their identifiers have in BiGG, VMH, KEGG or MetaCyc, so a group may be only a fragment of its pathway.

1. D-erythrose 4-phosphate:NAD+ oxidoreductase, EC 1.2.1.72
   H2O + NAD + D-Erythrose4-phosphate → NADH + 2 H+ + 4-Phosphoerythronate  (cytosol)
   Genes: 1590_._218_._peg_._1685

2. ATP:pyridoxal 5'-phosphotransferase, EC 2.7.1.35
   ATP + Pyridoxal ⇌ ADP + Pyridoxal phosphate + H+  (cytosol)
   Genes: 1590_._218_._peg_._2830

3. O-Phospho-4-hydroxy-L-threonine phospho-lyase (adding water), EC 4.2.3.1
   H2O + 4-(Phosphonooxy)-threonine → Phosphate + 4-Hydroxy-L-threonine  (cytosol)
   Genes: 1590_._218_._peg_._2010

4. ATP:pyridoxine 5'-phosphotransferase, EC 2.7.1.-, 2.7.1.35
   ATP + Pyridoxol ⇌ ADP + H+ + Pyridoxine phosphate  (cytosol)
   Genes: 1590_._218_._peg_._2830

5. ATP:pyridoxal 5'-phosphotransferase, EC 2.7.1.35
   ATP + PM ⇌ ADP + H+ + Pyridoxamine phosphate  (cytosol)
   Genes: 1590_._218_._peg_._2830

6. O-Phospho-4-hydroxy-L-threonine:2-oxoglutarate aminotransferase, EC 2.6.1.52
   2-Oxoglutarate + 4-(Phosphonooxy)-threonine ⇌ L-Glutamate + 2-Oxo-3-hydroxy-4-phosphobutanoate  (cytosol)
   Genes: 1590_._218_._peg_._2278

7. Pyridoxal 5-phosphate synthase
   L-Glutamine + Glyceraldehyde3-phosphate + D-Ribulose5-phosphate → 3 H2O + Phosphate + Pyridoxal phosphate + L-Glutamate + H+  (cytosol)

Genes: 1590_._218_._peg_._1685, 1590_._218_._peg_._2830, 1590_._218_._peg_._2010, 1590_._218_._peg_._2278

Subsystem: Vitamin B6 metabolism